# Cardiolipin Biosynthesis CL(14:0/14:1(9Z)/16:1(9Z)/18:0) (SMP0096341, PW097364)

Organism: Drosophila melanogaster
Category: Metabolite Pathway / Metabolic

## Description
Cardiolipin (CL) is an important component of the inner mitochondrial membrane where it constitutes about 20% of the total lipid composition. It is essential for the optimal function of numerous enzymes that are involved in mitochondrial energy metabolism (Wikipedia). Cardiolipin biosynthesis occurs mainly in the mitochondria, but there also exists an alternative synthesis route for CDP-diacylglycerol that takes place in the endoplasmic reticulum. This second route may supplement this pathway. All membrane-localized enzymes are coloured dark green in the image. First, dihydroxyacetone phosphate (or glycerone phosphate) from glycolysis is used by the cytosolic enzyme glycerol-3-phosphate dehydrogenase [NAD(+)] to synthesize sn-glycerol 3-phosphate. Second, the mitochondrial outer membrane enzyme glycerol-3-phosphate acyltransferase esterifies an acyl-group to the sn-1 position of sn-glycerol 3-phosphate to form 1-acyl-sn-glycerol 3-phosphate (lysophosphatidic acid or LPA). Third, the enzyme 1-acyl-sn-glycerol-3-phosphate acyltransferase converts LPA into phosphatidic acid (PA or 1,2-diacyl-sn-glycerol 3-phosphate) by esterifying an acyl-group to the sn-2 position of the glycerol backbone. PA is then transferred to the inner mitochondrial membrane to continue cardiolipin synthesis. Fourth, magnesium-dependent phosphatidate cytidylyltransferase catalyzes the conversion of PA into CDP-diacylglycerol. Fifth, CDP-diacylglycerol--glycerol-3-phosphate 3-phosphatidyltransferase synthesizes phosphatidylglycerophosphate (PGP). Sixth, phosphatidylglycerophosphatase and protein-tyrosine phosphatase dephosphorylates PGP to form phosphatidylglycerol (PG). Last, cardiolipin synthase catalyzes the synthesis of cardiolipin by transferring a phosphatidyl group from a second CDP-diacylglycerol to PG. It requires a divalent metal cation cofactor.

## Steps
1. NADH + Dihydroxyacetone phosphate + Hydrogen Ion => NAD + Glycerol 3-phosphate; catalysed by Glycerol-3-phosphate dehydrogenase [NAD(+)], cytoplasmic (Gpdh)
2. Tetradecanoyl-CoA + Glycerol 3-phosphate => Coenzyme A + LPA(14:0/0:0); catalysed by BcDNA.GH07066 (mino)
3. LPA(14:0/0:0) + Myristoleoyl-CoA => Coenzyme A + PA(14:0/14:1(9Z)); catalysed by 1-acyl-sn-glycerol-3-phosphate acyltransferase (Agpat1)
4. Transport: PA(14:0/14:1(9Z)) [Mitochondrial Outer Membrane] => PA(14:0/14:1(9Z)) [Mitochondrial Inner Membrane]
5. PA(14:0/14:1(9Z)) + Cytidine triphosphate => CDP-DG(14:0/14:1(9Z)) + Pyrophosphate; catalysed by Phosphatidate cytidylyltransferase (CdsA-RA); EC 2.7.7.41
6. CDP-DG(14:0/14:1(9Z)) + Glycerol 3-phosphate => Cytidine monophosphate + PGP(14:0/14:1(9Z)); catalysed by CDP-diacylglycerol--glycerol-3-phosphate 3-phosphatidyltransferase (PL D); EC 2.7.8.5
7. Water + PGP(14:0/14:1(9Z)) => PG(14:0/14:1(9Z)) + Phosphate; catalysed by Phosphatidylglycerophosphatase and protein-tyrosine phosphatase 1 (PTPMT1)
8. PG(14:0/14:1(9Z)) + CDP-DG(16:1(9Z)/18:0) => Cytidine monophosphate + CL(14:0/14:1(9Z)/16:1(9Z)/18:0); catalysed by Probable cardiolipin synthase (CMP-forming) (CLS)

## Linked pathways
Glycolysis via Dihydroxyacetone phosphate

## Proteins
Phosphatidate cytidylyltransferase (CdsA-RA, B6IDT4); BcDNA.GH07066 (mino, Q9Y137); 1-acyl-sn-glycerol-3-phosphate acyltransferase (Agpat1, Q9VYJ4); Glycerol-3-phosphate dehydrogenase [NAD(+)], cytoplasmic (Gpdh, Q9VML0); CDP-diacylglycerol--glycerol-3-phosphate 3-phosphatidyltransferase (PL D, Q9VE36); Phosphatidylglycerophosphatase and protein-tyrosine phosphatase 1 (PTPMT1, Q9VCI6); Probable cardiolipin synthase (CMP-forming) (CLS, Q9VBN4)

## Metabolites
CDP-DG(14:0/14:1(9Z)); CDP-DG(16:1(9Z)/18:0); CL(14:0/14:1(9Z)/16:1(9Z)/18:0); Coenzyme A; Cytidine monophosphate; Cytidine triphosphate; Dihydroxyacetone phosphate; Glycerol 3-phosphate; Hydrogen Ion; LPA(14:0/0:0); Myristoleoyl-CoA; NAD; NADH; PA(14:0/14:1(9Z)); PG(14:0/14:1(9Z)); PGP(14:0/14:1(9Z)); Phosphate; Pyrophosphate; Tetradecanoyl-CoA; Water

## References
PMID 21676256, PMID 22409430, PMID 21985965, PMID 10731132, PMID 12537568, PMID 12537572